Cardiolipin Biosynthesis CL(i-16:0/i-16:0/i-20:0/i-21:0) (PW467845)

Organism: Homo sapiens
Category: Metabolic

Description
Cardiolipin (CL) is an important component of the inner mitochondrial membrane where it constitutes about 20% of the total lipid composition. It is essential for the optimal function of numerous enzymes that are involved in mitochondrial energy metabolism (Wikipedia). Cardiolipin biosynthesis occurs mainly in the mitochondria, but there also exists an alternative synthesis route for CDP-diacylglycerol that takes place in the endoplasmic reticulum. This second route may supplement this pathway. All membrane-localized enzymes are coloured dark green in the image. First, dihydroxyacetone phosphate (or glycerone phosphate) from glycolysis is used by the cytosolic enzyme glycerol-3-phosphate dehydrogenase [NAD(+)] to synthesize sn-glycerol 3-phosphate. Second, the mitochondrial outer membrane enzyme glycerol-3-phosphate acyltransferase esterifies an acyl-group to the sn-1 position of sn-glycerol 3-phosphate to form 1-acyl-sn-glycerol 3-phosphate (lysophosphatidic acid or LPA). Third, the enzyme 1-acyl-sn-glycerol-3-phosphate acyltransferase converts LPA into phosphatidic acid (PA or 1,2-diacyl-sn-glycerol 3-phosphate) by esterifying an acyl-group to the sn-2 position of the glycerol backbone. PA is then transferred to the inner mitochondrial membrane to continue cardiolipin synthesis. Fourth, magnesium-dependent phosphatidate cytidylyltransferase catalyzes the conversion of PA into CDP-diacylglycerol. Fifth, CDP-diacylglycerol--glycerol-3-phosphate 3-phosphatidyltransferase synthesizes phosphatidylglycerophosphate (PGP). Sixth, phosphatidylglycerophosphatase and protein-tyrosine phosphatase dephosphorylates PGP to form phosphatidylglycerol (PG). Last, cardiolipin synthase catalyzes the synthesis of cardiolipin by transferring a phosphatidyl group from a second CDP-diacylglycerol to PG. It requires a divalent metal cation cofactor.

Reactions among these elements
1. Dihydroxyacetone phosphate + NADH => Glycerol 3-phosphate + NAD; catalysed by Glycerol-3-phosphate dehydrogenase [NAD(+)], cytoplasmic (GPD1)

Proteins
Glycerol-3-phosphate dehydrogenase [NAD(+)], cytoplasmic (GPD1, P21695); 1-Acyl-sn-glycerol-3-phosphate acyltransferase epsilon (AGPAT5, Q9NUQ2); Phosphatidate cytidylyltransferase 2 (CDS2, O95674); CDP-diacylglycerol--glycerol-3-phosphate 3-phosphatidyltransferase, mitochondrial (PGS1, Q32NB8); Phosphatidylglycerophosphatase and protein-tyrosine phosphatase 1 (PTPMT1, Q8WUK0); Cardiolipin synthase (CRLS1, Q9UJA2); Glycerol-3-phosphate acyltransferase

Genes in the diagram
GPAM

Metabolites
CDP-DG(i-16:0/i-16:0); CDP-DG(i-20:0/i-21:0); Coenzyme A; Cytidine monophosphate; Cytidine triphosphate; Dihydroxyacetone phosphate; Glycerol 3-phosphate; Hydrogen Ion; Isohexadecanoyl-CoA; NAD; NADH; PG(16:0/16:0); Phosphate; Pyrophosphate; Water

References
PMID 16678169, PMID 21173190, PMID 22409430, PMID 18238778, PMID 16460752